A KEGG organism pathway
Organism: Pseudomonas sp. ATCC 13867 (Prokaryotes > Bacteria > other Gammaproteobacteria > Pseudomonas)
The steps and any description are KEGG's general ones. This genome's genes are matched to them by orthology.

Reactions:
  Propanoyl-CoA <=> Propenoyl-CoA. Electron-transferring flavoprotein + Propanoyl-CoA <=> Reduced electron-transferring flavoprotein + Propenoyl-CoA (R04432, EC 1.3.8.1). Catalysed by butyryl-CoA dehydrogenase: H681_11655.
  Propenoyl-CoA <=> 3-Hydroxypropionyl-CoA. 3-Hydroxypropionyl-CoA <=> Propenoyl-CoA + H2O (R03045, EC 4.2.1.17). Catalysed by enoyl-CoA hydratase: H681_07030; 3-hydroxyacyl-CoA dehydrogenase / enoyl-CoA hydratase / 3-hydroxybutyryl-CoA epimerase: H681_10445; 3-hydroxyacyl-CoA dehydrogenase / enoyl-CoA hydratase / 3-hydroxybutyryl-CoA epimerase / enoyl-CoA isomerase: fadB (H681_16260).
  3-Oxopropanoate => Acetyl-CoA. 3-Oxopropanoate + CoA + NAD+ <=> Acetyl-CoA + CO2 + NADH + H+ (R00705, EC 1.2.1.18, 1.2.1.27). Catalysed by malonate-semialdehyde dehydrogenase (acetylating) / methylmalonate-semialdehyde dehydrogenase: H681_17690, H681_13435, H681_00755.
  3-Oxopropanoate => Acetyl-CoA. 3-Oxopropanoate + CoA + NADP+ <=> Acetyl-CoA + CO2 + NADPH + H+ (R00706, EC 1.2.1.18). Catalysed by malonate-semialdehyde dehydrogenase (acetylating) / methylmalonate-semialdehyde dehydrogenase: H681_17690, H681_13435, H681_00755.
  3-Oxopropanoate <=> beta-Alanine. L-Alanine + 3-Oxopropanoate <=> Pyruvate + beta-Alanine (R00907, EC 2.6.1.18). Catalysed by beta-alanine--pyruvate transaminase: H681_00745.
  beta-Alanine => Pantothenate. ATP + (R)-Pantoate + beta-Alanine <=> AMP + Diphosphate + Pantothenate (R02473, EC 6.3.2.1). Catalysed by pantoate--beta-alanine ligase: panC (H681_20980).
  L-Aspartate => beta-Alanine. L-Aspartate <=> beta-Alanine + CO2 (R00489, EC 4.1.1.11). Catalysed by aspartate 1-decarboxylase: H681_20985.
  3-Ureidopropionate <=> beta-Alanine. 3-Ureidopropionate + H2O <=> beta-Alanine + CO2 + Ammonia (R00905, EC 3.5.1.6). Catalysed by beta-ureidopropionase / N-carbamoyl-L-amino-acid hydrolase: H681_19405.
  3-Aminopropanal => beta-Alanine. 3-Aminopropanal + NAD+ + H2O <=> beta-Alanine + NADH + H+ (R00904, EC 1.2.1.3). Catalysed by aldehyde dehydrogenase (NAD+): H681_21915, H681_24925.
  4-Aminobutyraldehyde => 4-Aminobutanoate. 4-Aminobutyraldehyde + NAD+ + H2O <=> 4-Aminobutanoate + NADH + H+ (R02549, EC 1.2.1.19, 1.2.1.3). Catalysed by aldehyde dehydrogenase (NAD+): H681_21915, H681_24925; aminobutyraldehyde dehydrogenase: H681_10410.

Name of this pathway: beta-Alanine metabolism - Pseudomonas sp. ATCC 13867
KEGG pathway pdr00410
Class: Metabolism > Metabolism of other amino acids
